Path2Models BMID000000142489: Novobiocin biosynthesis
Organism: Eubacterium siraeum V10Sc8a
2 reactions and 2 genes.
The model assigns no subsystems; reactions are grouped by the KEGG pathway of their KEGG reaction, so a group may be only a fragment of its pathway. Arrows are two-way because the pipeline did not curate directions.

1. L-tyrosine:2-oxoglutarate aminotransferase (MNXR32524_i), EC 2.6.1.1, 2.6.1.5, 2.6.1.57, 2.6.1.9
   2-oxoglutarate + L-tyrosine zwitterion ⇌ 3-(4-hydroxyphenyl)pyruvate + L-glutamate  (intracellular)
   Genes: ES1_21970

2. Prephenate:NAD+ oxidoreductase(decarboxylating) (MNXR4402_i), EC 1.3.1.12, 1.3.1.43, 1.3.1.52
   prephenate + NAD(+) ⇌ NADH(2-) + CO(2) + 3-(4-hydroxyphenyl)pyruvate  (intracellular)
   Genes: ES1_21580

Genes: ES1_21970, ES1_21580